De Novo Triacylglycerol Biosynthesis TG(20:3(8Z,11Z,14Z)/20:1(11Z)/20:5(5Z,8Z,11Z,14Z,17Z)) (SMP0160656)

Organism: Bos taurus
Category: Metabolite Pathway / Metabolic
Propagated by homology from SMP0035092

Reactions among these elements
1. Dihydroxyacetone phosphate + NADH => Glycerol 3-phosphate + NAD; catalyst: Glycerol-3-phosphate dehydrogenase [NAD(+)], cytoplasmic (GPD1)
2. Dihomo-γ-Linolenoyl-CoA + Glycerol 3-phosphate => Coenzyme A + LysoPA(20:3(8Z,11Z,14Z)/0:0); catalyst: Glycerol-3-phosphate acyltransferase (GNPAT)
3. LysoPA(20:3(8Z,11Z,14Z)/0:0) + Gondoyl-CoA => Coenzyme A + PA(20:3(8Z,11Z,14Z)/20:1(11Z)); catalyst: 1-Acyl-sn-glycerol-3-phosphate acyltransferase
4. PA(20:3(8Z,11Z,14Z)/20:1(11Z)) + Water => DG(20:3(8Z,11Z,14Z)/20:1(11Z)/0:0) + Phosphate; catalyst: Phosphatidate phosphatase
5. DG(20:3(8Z,11Z,14Z)/20:1(11Z)/0:0) + Eicosapentaenoyl-CoA => TG(20:3(8Z,11Z,14Z)/20:1(11Z)/20:5(5Z,8Z,11Z,14Z,17Z)) + Coenzyme A; catalyst: Diacylglycerol O-acyltransferase

Proteins
Glycerol-3-phosphate dehydrogenase [NAD(+)], cytoplasmic (GPD1, Q5EA88)

Metabolites
Coenzyme A; DG(20:3(8Z,11Z,14Z)/20:1(11Z)/0:0); Dihomo-γ-Linolenoyl-CoA; Dihydroxyacetone phosphate; Eicosapentaenoyl-CoA; Glycerol 3-phosphate; Gondoyl-CoA; Hydrogen Ion; LysoPA(20:3(8Z,11Z,14Z)/0:0); NAD; NADH; PA(20:3(8Z,11Z,14Z)/20:1(11Z)); Phosphate; TG(20:3(8Z,11Z,14Z)/20:1(11Z)/20:5(5Z,8Z,11Z,14Z,17Z)); Water

Description
A triglyceride (TG, triacylglycerol, TAG, or triacylglyceride) is an ester derived from glycerol and three fatty acids. Triglycerides are the main constituents of body fat in humans and other animals, as well as vegetable fat. They are also present in the blood to enable the bidirectional transference of adipose fat and blood glucose from the liver, and are a major component of human skin oils. (Wikipedia) De novo biosynthesis of triglycerides is also known as the phosphatidic acid pathway, and it is mainly associated with the liver and adipose tissue. All membrane-localized enzymes are coloured dark green in the image. First, dihydroxyacetone phosphate (or glycerone phosphate) from glycolysis is used by the cytosolic enzyme glycerol-3-phosphate dehydrogenase [NAD(+)] to synthesize sn-glycerol 3-phosphate. Second, the mitochondrial outer membrane enzyme glycerol-3-phosphate acyltransferase esterifies an acyl-group to the sn-1 position of sn-glycerol 3-phosphate to form 1-acyl-sn-glycerol 3-phosphate (lysophosphatidic acid or LPA). The next three steps are localized to the endoplasmic reticulum membrane. The enzyme 1-acyl-sn-glycerol-3-phosphate acyltransferase converts LPA into phosphatidic acid (1,2-diacyl-sn-glycerol 3-phosphate) by esterifying an acyl-group to the sn-2 position of the glycerol backbone. Next, magnesium-dependent phosphatidate phosphatase catalyzes the conversion of phosphatidic acid into diacylglycerol. Last, the enzyme diacylglycerol O-acyltransferase synthesizes triacylglycerol from diacylglycerol and a fatty acyl-CoA.

References
PMID 16305752, PMID 16276094, PMID 11860120, PMID 19393038, PMID 11827942, PMID 12077321